SRR9220310.asm1 (Gibbons-Lab/2021_microbiome_course_data): Methylglyoxal Metabolism
Organism: an organism or community that the file does not name
5 reactions and 6 genes.
The model file names no subsystems; reactions are grouped by the subsystem or pathway that their identifiers have in BiGG, VMH, KEGG or MetaCyc, so a group may be only a fragment of its pathway.

- Dihydroxyacetone phosphate -> Methylglyoxal + Phosphate in the cytosol. Methylglyoxal synthase (EC 4.2.3.3), encoded by k141_56_9 (can also be spontaneous).
- H+ + Methylglyoxal + NADPH -> Acetol cytosol + NADP+ in the cytosol. Aldose reductase (methylglyoxal) (EC 1.1.1.-), encoded by k141_2_40 or k141_65_20 or k141_70_4.
- H+ + Methylglyoxal + NADH -> D-Lactaldehyde + NAD+ in the cytosol. D-Lactaldehyde:NAD+ 1-oxidoreductase (EC 1.1.1.78, 1.1.1.79), encoded by k141_65_20.
- H+ + D-Lactaldehyde + NADH <-> (R)-Propane-1,2-diol + NAD+ in the cytosol. Lacaldehyde reductase (R-propane-1,2-diol forming) (EC 1.1.1.77), encoded by k141_17_67 or k141_65_20.
- Reduced glutathione + Methylglyoxal -> (R)-S-Lactoylglutathione in the cytosol. Lactoylglutathione lyase (EC 4.4.1.5), encoded by k141_42_17.

Genes: k141_2_40, k141_65_20, k141_70_4, k141_17_67, k141_42_17, k141_56_9